AGORA2 Escherichia coli E22: Transport, periplasmatic (part 5 of 6)
Organism: Escherichia coli E22
1143 reactions.

reaction | equation | compartment | EC | gene rule | PMID
Menaquinone Secretion/ Uptake (Menaquinone 8), periplasmatic | Menaquinone 8 [cytosol] ⇌ Menaquinone 8 [periplasm] | several | - | - | -
Menaquinone 8 diffusion extracellular to periplasm | Menaquinone 8 [extracellular space] ⇌ Menaquinone 8 [periplasm] | several | - | - | -
Mn2+ diffusion extracellular to periplasm | Mn2+ [extracellular space] ⇌ Mn2+ [periplasm] | several | - | - | -
manganese transport in via proton symport, periplasmatic | H+ [periplasm] + Mn2+ [periplasm] → H+ [cytosol] + Mn2+ [cytosol] | several | - | - | -
D-Mannitol diffusion extracellular to periplasm | D-Mannitol [extracellular space] ⇌ D-Mannitol [periplasm] | several | - | - | -
mannitol transport via PEP:Pyr PTS, periplasmatic | D-Mannitol [periplasm] + Phosphoenolpyruvate [cytosol] → D-Mannitol 1-phosphate [cytosol] + Pyruvate [cytosol] | several | - | - | -
3-(n-Morpholino)Propanesulfonic Acid diffusion extracellular to periplasm | 3-(n-Morpholino)Propanesulfonic Acid [extracellular space] ⇌ 3-(n-Morpholino)Propanesulfonic Acid [periplasm] | several | - | - | -
MOPS transport via ABC system, periplasmatic | ATP [cytosol] + H2O [cytosol] + 3-(n-Morpholino)Propanesulfonic Acid [periplasm] → ADP [cytosol] + H+ [cytosol] + 3-(n-Morpholino)Propanesulfonic Acid [cytosol] + phosphate [cytosol] | several | - | - | -
Menaquinone 7 secretion, periplasmatic | Menaquinone 7 [cytosol] → Menaquinone 7 [periplasm] | several | - | - | -
Menaquinone 7 diffusion extracellular to periplasm | Menaquinone 7 [extracellular space] ⇌ Menaquinone 7 [periplasm] | several | - | - | -
Morphine 3-Glucuronide diffusion extracellular to periplasm | Morphine 3-Glucuronide [extracellular space] ⇌ Morphine 3-Glucuronide [periplasm] | several | - | - | -
Glucuronate transport in via proton symport Morphine 3-Glucuronide, periplasmatic | H+ [periplasm] + Morphine 3-Glucuronide [periplasm] → H+ [cytosol] + Morphine 3-Glucuronide [cytosol] | several | - | - | -
Morphine 6-Glucuronide diffusion extracellular to periplasm | Morphine 6-Glucuronide [extracellular space] ⇌ Morphine 6-Glucuronide [periplasm] | several | - | - | -
Glucuronate transport in via proton symport Morphine 6-Glucuronide, periplasmatic | H+ [periplasm] + Morphine 6-Glucuronide [periplasm] → H+ [cytosol] + Morphine 6-Glucuronide [cytosol] | several | - | - | -
beta-glucuronidase reaction product export Morphine, periplasmatic | Morphine [cytosol] → Morphine [periplasm] | several | - | - | -
Morphine diffusion extracellular to periplasm | Morphine [extracellular space] ⇌ Morphine [periplasm] | several | - | - | -
methanesulfonate diffusion extracellular to periplasm | methanesulfonate [extracellular space] ⇌ methanesulfonate [periplasm] | several | - | - | -
methanesulfonate transport via ABC system (periplasm), periplasmatic | ATP [cytosol] + H2O [cytosol] + methanesulfonate [periplasm] → ADP [cytosol] + H+ [cytosol] + methanesulfonate [cytosol] + phosphate [cytosol] | several | - | - | -
Transport of Thf, Extracellular , periplasmatic | 5-Methyltetrahydrofolate [cytosol] → 5-Methyltetrahydrofolate [periplasm] | several | - | - | -
Metronidazole Beta-D-Glucuronide diffusion extracellular to periplasm | Metronidazole Beta-D-Glucuronide [extracellular space] ⇌ Metronidazole Beta-D-Glucuronide [periplasm] | several | - | - | -
Glucuronate transport in via proton symport Metronidazole Beta-D-Glucuronide, periplasmatic | H+ [periplasm] + Metronidazole Beta-D-Glucuronide [periplasm] → H+ [cytosol] + Metronidazole Beta-D-Glucuronide [cytosol] | several | - | - | -
beta-glucuronidase reaction product export Metronidazole, periplasmatic | Metronidazole [cytosol] → Metronidazole [periplasm] | several | - | - | -
Metronidazole diffusion extracellular to periplasm | Metronidazole [extracellular space] ⇌ Metronidazole [periplasm] | several | - | - | -
Sodium diffusion extracellular to periplasm | Sodium [extracellular space] ⇌ Sodium [periplasm] | several | - | - | -
Nicotinic acid transport by proton symport reversible, periplasmatic | H+ [cytosol] + Nicotinate [cytosol] ⇌ H+ [periplasm] + Nicotinate [periplasm] | several | - | - | -
Nicotinate diffusion extracellular to periplasm | Nicotinate [extracellular space] ⇌ Nicotinate [periplasm] | several | - | - | -
Sodium Proton Antiporter (H:Na Is 1:1), periplasmatic | H+ [periplasm] + Sodium [cytosol] ⇌ H+ [cytosol] + Sodium [periplasm] | several | - | - | -
Nicotinamide transport by proton symport reversible, periplasmatic | H+ [cytosol] + Nicotinamide [cytosol] ⇌ H+ [periplasm] + Nicotinamide [periplasm] | several | - | - | -
Nicotinamide diffusion extracellular to periplasm | Nicotinamide [extracellular space] ⇌ Nicotinamide [periplasm] | several | - | - | -
Nitrosochloramphenicol diffusion extracellular to periplasm | Nitrosochloramphenicol [extracellular space] ⇌ Nitrosochloramphenicol [periplasm] | several | - | - | -
Transport of Ammonium ion, periplasmatic | Ammonium [periplasm] ⇌ Ammonium [cytosol] | several | - | - | -
Ammonium diffusion extracellular to periplasm | Ammonium [extracellular space] ⇌ Ammonium [periplasm] | several | - | - | -
NMN diffusion extracellular to periplasm | NMN [extracellular space] ⇌ NMN [periplasm] | several | - | - | -
NMN permease, periplasmatic | NMN [periplasm] → NMN [cytosol] | several | - | - | -
Nitrite diffusion extracellular to periplasm | Nitrite [extracellular space] ⇌ Nitrite [periplasm] | several | - | - | -
nitrite transport in via proton symport, irreversible, periplasmatic | H+ [periplasm] + Nitrite [periplasm] → H+ [cytosol] + Nitrite [cytosol] | several | - | - | -
Nitrate diffusion extracellular to periplasm | Nitrate [extracellular space] ⇌ Nitrate [periplasm] | several | - | - | -
nitrate transport via ABC system, periplasmatic | ATP [cytosol] + H2O [cytosol] + Nitrate [periplasm] → ADP [cytosol] + H+ [cytosol] + Nitrate [cytosol] + phosphate [cytosol] | several | 3.6.3.26 | - | -
nitrate transport in via proton symport, periplasmatic | H+ [periplasm] + Nitrate [periplasm] → H+ [cytosol] + Nitrate [cytosol] | several | - | - | -
Nisoldipine (M5) Glucuronide diffusion extracellular to periplasm | Nisoldipine (M5) Glucuronide [extracellular space] ⇌ Nisoldipine (M5) Glucuronide [periplasm] | several | - | - | -
Glucuronate transport in via proton symport Nisoldipine (M5) Glucuronide, periplasmatic | H+ [periplasm] + Nisoldipine (M5) Glucuronide [periplasm] → H+ [cytosol] + Nisoldipine (M5) Glucuronide [cytosol] | several | - | - | -
beta-glucuronidase reaction product export Nisoldipine (M5), periplasmatic | Nisoldipine (M5) [cytosol] → Nisoldipine (M5) [periplasm] | several | - | - | -
Nisoldipine (M5) diffusion extracellular to periplasm | Nisoldipine (M5) [extracellular space] ⇌ Nisoldipine (M5) [periplasm] | several | - | - | -
Norverapamil Glucuronide diffusion extracellular to periplasm | Norverapamil Glucuronide [extracellular space] ⇌ Norverapamil Glucuronide [periplasm] | several | - | - | -
Glucuronate transport in via proton symport Norverapamil Glucuronide, periplasmatic | H+ [periplasm] + Norverapamil Glucuronide [periplasm] → H+ [cytosol] + Norverapamil Glucuronide [cytosol] | several | - | - | -
Norverapamil diffusion extracellular to periplasm | Norverapamil [extracellular space] ⇌ Norverapamil [periplasm] | several | - | - | -
Nitrazepam, Benzalin, Neozepam diffusion extracellular to periplasm | Nitrazepam, Benzalin, Neozepam [extracellular space] ⇌ Nitrazepam, Benzalin, Neozepam [periplasm] | several | - | - | -
N-Hydroxylated Phenacetin Glucuronide diffusion extracellular to periplasm | N-Hydroxylated Phenacetin Glucuronide [extracellular space] ⇌ N-Hydroxylated Phenacetin Glucuronide [periplasm] | several | - | - | -
Glucuronate transport in via proton symport N-Hydroxylated Phenacetin Glucuronide, periplasmatic | N-Hydroxylated Phenacetin Glucuronide [periplasm] + H+ [periplasm] → N-Hydroxylated Phenacetin Glucuronide [cytosol] + H+ [cytosol] | several | - | - | -
beta-glucuronidase reaction product export N-Hydroxylated Phenacetin, periplasmatic | N-Hydroxylated Phenacetin [cytosol] → N-Hydroxylated Phenacetin [periplasm] | several | - | - | -
N-Hydroxylated Phenacetin diffusion extracellular to periplasm | N-Hydroxylated Phenacetin [extracellular space] ⇌ N-Hydroxylated Phenacetin [periplasm] | several | - | - | -
O2 transport in via diffusion, periplasmatic | O2 [periplasm] → O2 [cytosol] | several | - | - | -
O2 diffusion extracellular to periplasm | O2 [extracellular space] ⇌ O2 [periplasm] | several | - | - | -
octadecanoate (n-C18:0) diffusion extracellular to periplasm | octadecanoate (n-C18:0) [extracellular space] ⇌ octadecanoate (n-C18:0) [periplasm] | several | - | - | -
Octadecanoate transport via proton symport, periplasmatic | H+ [periplasm] + octadecanoate (n-C18:0) [periplasm] → H+ [cytosol] + octadecanoate (n-C18:0) [cytosol] | several | - | - | -
O-Desmethylepigalantamine Glucuronide diffusion extracellular to periplasm | O-Desmethylepigalantamine Glucuronide [extracellular space] ⇌ O-Desmethylepigalantamine Glucuronide [periplasm] | several | - | - | -
Glucuronate transport in via proton symport O-Desmethylepigalantamine Glucuronide, periplasmatic | H+ [periplasm] + O-Desmethylepigalantamine Glucuronide [periplasm] → H+ [cytosol] + O-Desmethylepigalantamine Glucuronide [cytosol] | several | - | - | -
beta-glucuronidase reaction product export O-Desmethylepigalantamine, periplasmatic | O-Desmethylepigalantamine [cytosol] → O-Desmethylepigalantamine [periplasm] | several | - | - | -
O-Desmethylepigalantamine diffusion extracellular to periplasm | O-Desmethylepigalantamine [extracellular space] ⇌ O-Desmethylepigalantamine [periplasm] | several | - | - | -
O-Desmethylgalantamine Glucuronide diffusion extracellular to periplasm | O-Desmethylgalantamine Glucuronide [extracellular space] ⇌ O-Desmethylgalantamine Glucuronide [periplasm] | several | - | - | -
Glucuronate transport in via proton symport O-Desmethylgalantamine Glucuronide, periplasmatic | H+ [periplasm] + O-Desmethylgalantamine Glucuronide [periplasm] → H+ [cytosol] + O-Desmethylgalantamine Glucuronide [cytosol] | several | - | - | -
beta-glucuronidase reaction product export O-Desmethylgalantamine, periplasmatic | O-Desmethylgalantamine [cytosol] → O-Desmethylgalantamine [periplasm] | several | - | - | -
O-Desmethylgalantamine diffusion extracellular to periplasm | O-Desmethylgalantamine [extracellular space] ⇌ O-Desmethylgalantamine [periplasm] | several | - | - | -
Etravarine Monohydroxylated Glucuronide (M7) diffusion extracellular to periplasm | Etravarine Monohydroxylated Glucuronide (M7) [extracellular space] ⇌ Etravarine Monohydroxylated Glucuronide (M7) [periplasm] | several | - | - | -
Glucuronate transport in via proton symport Etravarine Monohydroxylated Glucuronide (M7), periplasmatic | H+ [periplasm] + Etravarine Monohydroxylated Glucuronide (M7) [periplasm] → H+ [cytosol] + Etravarine Monohydroxylated Glucuronide (M7) [cytosol] | several | - | - | -
beta-glucuronidase reaction product export Etravarine Monohydroxylated (M1  M2  M3), periplasmatic | Etravarine Monohydroxylated (M1, M2, M3) [cytosol] → Etravarine Monohydroxylated (M1, M2, M3) [periplasm] | several | - | - | -
Etravarine Monohydroxylated (M1, M2, M3) diffusion extracellular to periplasm | Etravarine Monohydroxylated (M1, M2, M3) [extracellular space] ⇌ Etravarine Monohydroxylated (M1, M2, M3) [periplasm] | several | - | - | -
Phenobarbital O-Glucuronide diffusion extracellular to periplasm | Phenobarbital O-Glucuronide [extracellular space] ⇌ Phenobarbital O-Glucuronide [periplasm] | several | - | - | -
Glucuronate transport in via proton symport Phenobarbital O-Glucuronide, periplasmatic | H+ [periplasm] + Phenobarbital O-Glucuronide [periplasm] → H+ [cytosol] + Phenobarbital O-Glucuronide [cytosol] | several | - | - | -
beta-glucuronidase reaction product export P-Hydroxyphenobarbital, periplasmatic | P-Hydroxyphenobarbital [cytosol] → P-Hydroxyphenobarbital [periplasm] | several | - | - | -
P-Hydroxyphenobarbital diffusion extracellular to periplasm | P-Hydroxyphenobarbital [extracellular space] ⇌ P-Hydroxyphenobarbital [periplasm] | several | - | - | -
Oxalate secretion by diffusion, periplasmatic | oxalate(2-) [cytosol] → oxalate(2-) [periplasm] | several | - | - | -
oxalate(2-) diffusion extracellular to periplasm | oxalate(2-) [extracellular space] ⇌ oxalate(2-) [periplasm] | several | - | - | -
phenylacetate diffusion extracellular to periplasm | phenylacetate [extracellular space] ⇌ phenylacetate [periplasm] | several | - | - | -
phenylacetate transport in via proton symporter, periplasmatic | H+ [periplasm] + phenylacetate [periplasm] ⇌ H+ [cytosol] + phenylacetate [cytosol] | several | - | - | -
Lead diffusion extracellular to periplasm | Lead [extracellular space] ⇌ Lead [periplasm] | several | - | - | -
Lead (Pb+2) ABC transporter, periplasmatic | ATP [cytosol] + H2O [cytosol] + Lead [cytosol] → ADP [cytosol] + H+ [cytosol] + Lead [periplasm] + phosphate [cytosol] | several | - | - | -
Protoheme diffusion extracellular to periplasm | Protoheme [extracellular space] ⇌ Protoheme [periplasm] | several | - | - | -
Heme transport via ABC system, periplasmatic | ATP [cytosol] + H2O [cytosol] + Protoheme [periplasm] → ADP [cytosol] + H+ [cytosol] + Protoheme [cytosol] + phosphate [cytosol] | several | - | - | -
L-phenylalanine diffusion extracellular to periplasm | L-phenylalanine [extracellular space] ⇌ L-phenylalanine [periplasm] | several | - | - | -
L-phenylalanine reversible transport via proton symport, periplasmatic | H+ [periplasm] + L-phenylalanine [periplasm] ⇌ H+ [cytosol] + L-phenylalanine [cytosol] | several | - | - | -
3-(3-Hydroxyphenyl)Propionate Glucuronide diffusion extracellular to periplasm | 3-(3-Hydroxyphenyl)Propionate Glucuronide [extracellular space] ⇌ 3-(3-Hydroxyphenyl)Propionate Glucuronide [periplasm] | several | - | - | -
Glucuronate transport in via proton symport 3-(3-Hydroxyphenyl)Propionate Glucuronide, periplasmatic | H+ [periplasm] + 3-(3-Hydroxyphenyl)Propionate Glucuronide [periplasm] → H+ [cytosol] + 3-(3-Hydroxyphenyl)Propionate Glucuronide [cytosol] | several | - | - | -
beta-glucuronidase reaction product export 3-(3-hydroxyphenyl)propionate, periplasmatic | p-hydroxyphenylpropionic acid [cytosol] → p-hydroxyphenylpropionic acid [periplasm] | several | - | - | -
p-hydroxyphenylpropionic acid diffusion extracellular to periplasm | p-hydroxyphenylpropionic acid [extracellular space] ⇌ p-hydroxyphenylpropionic acid [periplasm] | several | - | - | -
Phenacetin Glucuronide diffusion extracellular to periplasm | Phenacetin Glucuronide [extracellular space] ⇌ Phenacetin Glucuronide [periplasm] | several | - | - | -
Glucuronate transport in via proton symport Phenacetin Glucuronide, periplasmatic | H+ [periplasm] + Phenacetin Glucuronide [periplasm] → H+ [cytosol] + Phenacetin Glucuronide [cytosol] | several | - | - | -
phosphate transport via ABC system, periplasmatic | ATP [cytosol] + H2O [cytosol] + phosphate [periplasm] → ADP [cytosol] + H+ [cytosol] + 2 phosphate [cytosol] | several | - | - | -
PIt6b irreversible, periplasmatic | H+ [periplasm] + phosphate [periplasm] → H+ [cytosol] + phosphate [cytosol] | several | - | - | -
PIt7ir, periplasmatic | 3 Sodium [periplasm] + phosphate [periplasm] → 3 Sodium [cytosol] + phosphate [cytosol] | several | - | - | -
hydrogenphosphate diffusion extracellular to periplasm | phosphate [extracellular space] ⇌ phosphate [periplasm] | several | - | - | -
(R)-Pantothenate diffusion extracellular to periplasm | (R)-Pantothenate [extracellular space] ⇌ (R)-Pantothenate [periplasm] | several | - | - | -
Pantothenate sodium symporter, periplasmatic | Sodium [periplasm] + (R)-Pantothenate [periplasm] → Sodium [cytosol] + (R)-Pantothenate [cytosol] | several | - | - | -
Propionate transport via proton symport reversible, periplasmatic | H+ [cytosol] + Propionate [cytosol] ⇌ H+ [periplasm] + Propionate [periplasm] | several | - | - | -
propionate diffusion extracellular to periplasm | Propionate [extracellular space] ⇌ Propionate [periplasm] | several | - | - | -
Diphosphate exporter, periplasmatic | Diphosphate [cytosol] → Diphosphate [periplasm] | several | - | - | -
Diphosphate diffusion extracellular to periplasm | Diphosphate [extracellular space] ⇌ Diphosphate [periplasm] | several | - | - | -
Phenylpropanoate diffusion extracellular to periplasm | Phenylpropanoate [extracellular space] ⇌ Phenylpropanoate [periplasm] | several | - | - | -
3-phenylpropionate transport via proton symport, reversible, periplasmatic | H+ [periplasm] + Phenylpropanoate [periplasm] ⇌ H+ [cytosol] + Phenylpropanoate [cytosol] | several | - | - | -
Probenecid Acyl Beta-D-Glucuronide diffusion extracellular to periplasm | Probenecid Acyl Beta-D-Glucuronide [extracellular space] ⇌ Probenecid Acyl Beta-D-Glucuronide [periplasm] | several | - | - | -
Glucuronate transport in via proton symport Probenecid Acyl Beta-D-Glucuronide, periplasmatic | H+ [periplasm] + Probenecid Acyl Beta-D-Glucuronide [periplasm] → H+ [cytosol] + Probenecid Acyl Beta-D-Glucuronide [cytosol] | several | - | - | -
beta-glucuronidase reaction product export Probenecid, periplasmatic | Probenecid [cytosol] → Probenecid [periplasm] | several | - | - | -
Probenecid diffusion extracellular to periplasm | Probenecid [extracellular space] ⇌ Probenecid [periplasm] | several | - | - | -
Prontosil Glucuronide diffusion extracellular to periplasm | Prontosil Glucuronide [extracellular space] ⇌ Prontosil Glucuronide [periplasm] | several | - | - | -
Glucuronate transport in via proton symport Prontosil Glucuronide, periplasmatic | H+ [periplasm] + Prontosil Glucuronide [periplasm] → H+ [cytosol] + Prontosil Glucuronide [cytosol] | several | - | - | -
beta-glucuronidase reaction product export Prontosil, periplasmatic | Prontosil [cytosol] → Prontosil [periplasm] | several | - | - | -
Prontosil diffusion extracellular to periplasm | Prontosil [extracellular space] ⇌ Prontosil [periplasm] | several | - | - | -
Propranolol Glucuronide diffusion extracellular to periplasm | Propranolol Glucuronide [extracellular space] ⇌ Propranolol Glucuronide [periplasm] | several | - | - | -
Glucuronate transport in via proton symport Propranolol Glucuronide, periplasmatic | H+ [periplasm] + Propranolol Glucuronide [periplasm] → H+ [cytosol] + Propranolol Glucuronide [cytosol] | several | - | - | -
beta-glucuronidase reaction product export Propranolol, periplasmatic | Propranolol [cytosol] → Propranolol [periplasm] | several | - | - | -
Propranolol diffusion extracellular to periplasm | Propranolol [extracellular space] ⇌ Propranolol [periplasm] | several | - | - | -
L-proline diffusion extracellular to periplasm | L-proline [extracellular space] ⇌ L-proline [periplasm] | several | - | - | -
Transport of Proline via Pat4, periplasmatic | L-proline [periplasm] ⇌ L-proline [cytosol] | several | - | - | -
L-proline transport via ABC system, periplasmatic | ATP [cytosol] + H2O [cytosol] + L-proline [periplasm] → ADP [cytosol] + H+ [cytosol] + phosphate [cytosol] + L-proline [cytosol] | several | - | - | -
L proline transport in via proton symport, periplasmatic | H+ [periplasm] + L-proline [periplasm] → H+ [cytosol] + L-proline [cytosol] | several | - | - | -
Na+/Proline-L Symporter, periplasmatic | Sodium [periplasm] + L-proline [periplasm] → Sodium [cytosol] + L-proline [cytosol] | several | - | - | -
Paroxetine Mii Glucuronide diffusion extracellular to periplasm | Paroxetine Mii Glucuronide [extracellular space] ⇌ Paroxetine Mii Glucuronide [periplasm] | several | - | - | -
Glucuronate transport in via proton symport Paroxetine Mii Glucuronide, periplasmatic | H+ [periplasm] + Paroxetine Mii Glucuronide [periplasm] → H+ [cytosol] + Paroxetine Mii Glucuronide [cytosol] | several | - | - | -
beta-glucuronidase reaction product export Paroxetine Mii, periplasmatic | Paroxetine Mii [cytosol] → Paroxetine Mii [periplasm] | several | - | - | -
Paroxetine Mii diffusion extracellular to periplasm | Paroxetine Mii [extracellular space] ⇌ Paroxetine Mii [periplasm] | several | - | - | -
Paroxetine Mi Glucuronide diffusion extracellular to periplasm | Paroxetine Mi Glucuronide [extracellular space] ⇌ Paroxetine Mi Glucuronide [periplasm] | several | - | - | -
Glucuronate transport in via proton symport Paroxetine Mi Glucuronide, periplasmatic | H+ [periplasm] + Paroxetine Mi Glucuronide [periplasm] → H+ [cytosol] + Paroxetine Mi Glucuronide [cytosol] | several | - | - | -
beta-glucuronidase reaction product export Paroxetine Mi, periplasmatic | Paroxetine Mi [cytosol] → Paroxetine Mi [periplasm] | several | - | - | -
Paroxetine Mi diffusion extracellular to periplasm | Paroxetine Mi [extracellular space] ⇌ Paroxetine Mi [periplasm] | several | - | - | -
pitavastatin-glucuronide diffusion extracellular to periplasm | pitavastatin-glucuronide [extracellular space] ⇌ pitavastatin-glucuronide [periplasm] | several | - | - | -
Glucuronate transport in via proton symport pitavastatin-glucuronide, periplasmatic | H+ [periplasm] + pitavastatin-glucuronide [periplasm] → H+ [cytosol] + pitavastatin-glucuronide [cytosol] | several | - | - | -
beta-glucuronidase reaction product export pitavastatin, periplasmatic | pitavastatin [cytosol] → pitavastatin [periplasm] | several | - | - | -
pitavastatin diffusion extracellular to periplasm | pitavastatin [extracellular space] ⇌ pitavastatin [periplasm] | several | - | - | -
pravastatin glucuronide diffusion extracellular to periplasm | pravastatin glucuronide [extracellular space] ⇌ pravastatin glucuronide [periplasm] | several | - | - | -
Glucuronate transport in via proton symport pravastatin glucuronide, periplasmatic | H+ [periplasm] + pravastatin glucuronide [periplasm] → H+ [cytosol] + pravastatin glucuronide [cytosol] | several | - | - | -
beta-glucuronidase reaction product export pravastatin, periplasmatic | pravastatin [cytosol] → pravastatin [periplasm] | several | - | - | -
pravastatin diffusion extracellular to periplasm | pravastatin [extracellular space] ⇌ pravastatin [periplasm] | several | - | - | -
Pyridoxamine diffusion extracellular to periplasm | Pyridoxamine [extracellular space] ⇌ Pyridoxamine [periplasm] | several | - | - | -
Pyridoxamine transport via ECF transporter, periplasmatic | ATP [cytosol] + H2O [cytosol] + Pyridoxamine [periplasm] → ADP [cytosol] + H+ [cytosol] + phosphate [cytosol] + Pyridoxamine [cytosol] | several | - | - | -
Pyridoxine diffusion extracellular to periplasm | Pyridoxine [extracellular space] ⇌ Pyridoxine [periplasm] | several | - | - | -
Pyridoxine transport via ECF transporter, periplasmatic | ATP [cytosol] + H2O [cytosol] + Pyridoxine [periplasm] → ADP [cytosol] + H+ [cytosol] + phosphate [cytosol] + Pyridoxine [cytosol] | several | - | - | -
Pyridoxal diffusion extracellular to periplasm | Pyridoxal [extracellular space] ⇌ Pyridoxal [periplasm] | several | - | - | -
Pyridoxal transport via ECF transporter, periplasmatic | ATP [cytosol] + H2O [cytosol] + Pyridoxal [periplasm] → ADP [cytosol] + H+ [cytosol] + phosphate [cytosol] + Pyridoxal [cytosol] | several | - | - | -
Lactam N-Glucuronide Of R406 diffusion extracellular to periplasm | Lactam N-Glucuronide Of R406 [extracellular space] ⇌ Lactam N-Glucuronide Of R406 [periplasm] | several | - | - | -
Glucuronate transport in via proton symport Lactam N-Glucuronide Of R406, periplasmatic | H+ [periplasm] + Lactam N-Glucuronide Of R406 [periplasm] → H+ [cytosol] + Lactam N-Glucuronide Of R406 [cytosol] | several | - | - | -
beta-glucuronidase reaction product export R406, periplasmatic | R406 [cytosol] → R406 [periplasm] | several | - | - | -
R406 diffusion extracellular to periplasm | R406 [extracellular space] ⇌ R406 [periplasm] | several | - | - | -
Glucuronide R529 diffusion extracellular to periplasm | Glucuronide R529 [extracellular space] ⇌ Glucuronide R529 [periplasm] | several | - | - | -
Glucuronate transport in via proton symport Glucuronide R529, periplasmatic | H+ [periplasm] + Glucuronide R529 [periplasm] → H+ [cytosol] + Glucuronide R529 [cytosol] | several | - | - | -
beta-glucuronidase reaction product export R529, periplasmatic | R529 [cytosol] → R529 [periplasm] | several | - | - | -
R529 diffusion extracellular to periplasm | R529 [extracellular space] ⇌ R529 [periplasm] | several | - | - | -
R788 (Fostamatinib) diffusion extracellular to periplasm | R788 (Fostamatinib) [extracellular space] ⇌ R788 (Fostamatinib) [periplasm] | several | - | - | -
regorafenib-N-?î?Ö-glucuronide diffusion extracellular to periplasm | regorafenib-N-ß-glucuronide [extracellular space] ⇌ regorafenib-N-ß-glucuronide [periplasm] | several | - | - | -
Glucuronate transport in via proton symport regorafenib-glucuronide, periplasmatic | H+ [periplasm] + regorafenib-N-ß-glucuronide [periplasm] → H+ [cytosol] + regorafenib-N-ß-glucuronide [cytosol] | several | - | - | -
beta-glucuronidase reaction product export regorafenib, periplasmatic | Regorafenib [cytosol] → Regorafenib [periplasm] | several | - | - | -
Regorafenib diffusion extracellular to periplasm | Regorafenib [extracellular space] ⇌ Regorafenib [periplasm] | several | - | - | -
Repaglinide Acyl-Beta-D-Glucuronide diffusion extracellular to periplasm | Repaglinide Acyl-Beta-D-Glucuronide [extracellular space] ⇌ Repaglinide Acyl-Beta-D-Glucuronide [periplasm] | several | - | - | -
Glucuronate transport in via proton symport Repaglinide Acyl-Beta-D-Glucuronide, periplasmatic | H+ [periplasm] + Repaglinide Acyl-Beta-D-Glucuronide [periplasm] → H+ [cytosol] + Repaglinide Acyl-Beta-D-Glucuronide [cytosol] | several | - | - | -
beta-glucuronidase reaction product export Repaglinide, periplasmatic | Repaglinide [cytosol] → Repaglinide [periplasm] | several | - | - | -
Repaglinide diffusion extracellular to periplasm | Repaglinide [extracellular space] ⇌ Repaglinide [periplasm] | several | - | - | -
Riboflavin diffusion extracellular to periplasm | Riboflavin [extracellular space] ⇌ Riboflavin [periplasm] | several | - | - | -
riboflavin transport in via proton symport reversible, periplasmatic | H+ [periplasm] + Riboflavin [periplasm] ⇌ H+ [cytosol] + Riboflavin [cytosol] | several | - | - | -
D-ribose diffusion extracellular to periplasm | D-ribose [extracellular space] ⇌ D-ribose [periplasm] | several | - | - | -
D-ribose transport via ABC system, periplasmatic | ATP [cytosol] + H2O [cytosol] + D-ribose [periplasm] → ADP [cytosol] + H+ [cytosol] + phosphate [cytosol] + D-ribose [cytosol] | several | 3.6.3.17 | - | -
D-ribose transport out via ABC system, periplasmatic | ATP [cytosol] + H2O [cytosol] + D-ribose [cytosol] → ADP [cytosol] + H+ [cytosol] + phosphate [cytosol] + D-ribose [periplasm] | several | - | - | -
L-Rhamnose diffusion extracellular to periplasm | L-Rhamnose [extracellular space] ⇌ L-Rhamnose [periplasm] | several | - | - | -
L-rhamnose transport via proton symport, periplasmatic | H+ [periplasm] + L-Rhamnose [periplasm] ⇌ H+ [cytosol] + L-Rhamnose [cytosol] | several | - | - | -
SKF 104557 Carbamyl Glucuronide diffusion extracellular to periplasm | SKF 104557 Carbamyl Glucuronide [extracellular space] ⇌ SKF 104557 Carbamyl Glucuronide [periplasm] | several | - | - | -
Glucuronate transport in via proton symport SKF 104557 Carbamyl Glucuronide, periplasmatic | H+ [periplasm] + SKF 104557 Carbamyl Glucuronide [periplasm] → H+ [cytosol] + SKF 104557 Carbamyl Glucuronide [cytosol] | several | - | - | -
beta-glucuronidase reaction product export SKF 104557  (N-Despropyl Ropinirole), periplasmatic | SKF 104557 (N-Despropyl Ropinirole) [cytosol] → SKF 104557 (N-Despropyl Ropinirole) [periplasm] | several | - | - | -
SKF 104557  (N-Despropyl Ropinirole) diffusion extracellular to periplasm | SKF 104557 (N-Despropyl Ropinirole) [extracellular space] ⇌ SKF 104557 (N-Despropyl Ropinirole) [periplasm] | several | - | - | -
SKF 96990 Glucuronide diffusion extracellular to periplasm | SKF 96990 Glucuronide [extracellular space] ⇌ SKF 96990 Glucuronide [periplasm] | several | - | - | -
Glucuronate transport in via proton symport SKF 96990 Glucuronide, periplasmatic | H+ [periplasm] + SKF 96990 Glucuronide [periplasm] → H+ [cytosol] + SKF 96990 Glucuronide [cytosol] | several | - | - | -
beta-glucuronidase reaction product export SKF 96990, periplasmatic | SKF 96990 [cytosol] → SKF 96990 [periplasm] | several | - | - | -
SKF 96990 diffusion extracellular to periplasm | SKF 96990 [extracellular space] ⇌ SKF 96990 [periplasm] | several | - | - | -
SKF 89124 Glucuronide diffusion extracellular to periplasm | SKF 89124 Glucuronide [extracellular space] ⇌ SKF 89124 Glucuronide [periplasm] | several | - | - | -
Glucuronate transport in via proton symport SKF 89124 Glucuronide, periplasmatic | H+ [periplasm] + SKF 89124 Glucuronide [periplasm] → H+ [cytosol] + SKF 89124 Glucuronide [cytosol] | several | - | - | -
beta-glucuronidase reaction product export Hydroxy Ropinirole, periplasmatic | Hydroxy Ropinirole [cytosol] → Hydroxy Ropinirole [periplasm] | several | - | - | -
Hydroxy Ropinirole diffusion extracellular to periplasm | Hydroxy Ropinirole [extracellular space] ⇌ Hydroxy Ropinirole [periplasm] | several | - | - | -
rosuvastatin-glucuronide diffusion extracellular to periplasm | rosuvastatin-glucuronide [extracellular space] ⇌ rosuvastatin-glucuronide [periplasm] | several | - | - | -
Glucuronate transport in via proton symport rosuvastatin-glucuronide, periplasmatic | H+ [periplasm] + rosuvastatin-glucuronide [periplasm] → H+ [cytosol] + rosuvastatin-glucuronide [cytosol] | several | - | - | -
beta-glucuronidase reaction product export rosuvastatin, periplasmatic | rosuvastatin [cytosol] → rosuvastatin [periplasm] | several | - | - | -
rosuvastatin diffusion extracellular to periplasm | rosuvastatin [extracellular space] ⇌ rosuvastatin [periplasm] | several | - | - | -
R-6-Hydroxywarfarin Glucuronate diffusion extracellular to periplasm | R-6-Hydroxywarfarin Glucuronate [extracellular space] ⇌ R-6-Hydroxywarfarin Glucuronate [periplasm] | several | - | - | -
Glucuronate transport in via proton symport R-6-Hydroxywarfarin Glucuronate, periplasmatic | R-6-Hydroxywarfarin Glucuronate [periplasm] + H+ [periplasm] → R-6-Hydroxywarfarin Glucuronate [cytosol] + H+ [cytosol] | several | - | - | -
beta-glucuronidase reaction product export R-6-Hydroxywarfarin, periplasmatic | R-6-Hydroxywarfarin [cytosol] → R-6-Hydroxywarfarin [periplasm] | several | - | - | -
R-6-Hydroxywarfarin diffusion extracellular to periplasm | R-6-Hydroxywarfarin [extracellular space] ⇌ R-6-Hydroxywarfarin [periplasm] | several | - | - | -
R-7-Hydroxy Warfarin Glucuronate diffusion extracellular to periplasm | R-7-Hydroxy Warfarin Glucuronate [extracellular space] ⇌ R-7-Hydroxy Warfarin Glucuronate [periplasm] | several | - | - | -
Glucuronate transport in via proton symport R-7-Hydroxy Warfarin Glucuronate, periplasmatic | R-7-Hydroxy Warfarin Glucuronate [periplasm] + H+ [periplasm] → R-7-Hydroxy Warfarin Glucuronate [cytosol] + H+ [cytosol] | several | - | - | -
beta-glucuronidase reaction product export R-7-Hydroxywarfarin, periplasmatic | R-7-Hydroxywarfarin [cytosol] → R-7-Hydroxywarfarin [periplasm] | several | - | - | -
R-7-Hydroxywarfarin diffusion extracellular to periplasm | R-7-Hydroxywarfarin [extracellular space] ⇌ R-7-Hydroxywarfarin [periplasm] | several | - | - | -
R-8-Hydroxywarfarin Glucuronate diffusion extracellular to periplasm | R-8-Hydroxywarfarin Glucuronate [extracellular space] ⇌ R-8-Hydroxywarfarin Glucuronate [periplasm] | several | - | - | -
Glucuronate transport in via proton symport R-8-Hydroxywarfarin Glucuronate, periplasmatic | R-8-Hydroxywarfarin Glucuronate [periplasm] + H+ [periplasm] → R-8-Hydroxywarfarin Glucuronate [cytosol] + H+ [cytosol] | several | - | - | -
beta-glucuronidase reaction product export R-8-Hydroxywarfarin, periplasmatic | R-8-Hydroxywarfarin [cytosol] → R-8-Hydroxywarfarin [periplasm] | several | - | - | -
R-8-Hydroxywarfarin diffusion extracellular to periplasm | R-8-Hydroxywarfarin [extracellular space] ⇌ R-8-Hydroxywarfarin [periplasm] | several | - | - | -
Salicin diffusion extracellular to periplasm | Salicin [extracellular space] ⇌ Salicin [periplasm] | several | - | - | -
salicin transport via PEP:Pyr PTS, periplasmatic | Phosphoenolpyruvate [cytosol] + Salicin [periplasm] → Pyruvate [cytosol] + Salicin 6-phosphate [cytosol] | several | - | - | -
D-glucitol diffusion extracellular to periplasm | D-glucitol [extracellular space] ⇌ D-glucitol [periplasm] | several | - | - | -
D sorbitol transport via PEPPyr PTS, periplasmatic | Phosphoenolpyruvate [cytosol] + D-glucitol [periplasm] → Pyruvate [cytosol] + D-Sorbitol 6-phosphate [cytosol] | several | - | - | -
beta-glucuronidase reaction product export Sb-611855 (Intermediate Of M3), periplasmatic | Sb-611855 (Intermediate Of M3) [cytosol] → Sb-611855 (Intermediate Of M3) [periplasm] | several | - | - | -
Sb-611855 (Intermediate Of M3) diffusion extracellular to periplasm | Sb-611855 (Intermediate Of M3) [extracellular space] ⇌ Sb-611855 (Intermediate Of M3) [periplasm] | several | - | - | -
beta-glucuronidase reaction product export Sb_Y (Intermediate Of M4), periplasmatic | Sb_Y (Intermediate Of M4) [cytosol] → Sb_Y (Intermediate Of M4) [periplasm] | several | - | - | -
Sb_Y (Intermediate Of M4) diffusion extracellular to periplasm | Sb_Y (Intermediate Of M4) [extracellular space] ⇌ Sb_Y (Intermediate Of M4) [periplasm] | several | - | - | -
SCH 488128 diffusion extracellular to periplasm | SCH 488128 [extracellular space] ⇌ SCH 488128 [periplasm] | several | - | - | -
Glucuronate transport in via proton symport SCH 488128, periplasmatic | H+ [periplasm] + SCH 488128 [periplasm] → H+ [cytosol] + SCH 488128 [cytosol] | several | - | - | -
SCH 57871 Glucuronide diffusion extracellular to periplasm | SCH 57871 Glucuronide [extracellular space] ⇌ SCH 57871 Glucuronide [periplasm] | several | - | - | -